KBase model GCF_000195875.1: Transport, Inner Membrane
Organism: Mycoplasmopsis pulmonis UAB CTIP
21 reactions and 18 genes.
The model file names no subsystems; reactions are grouped by the subsystem or pathway that their identifiers have in BiGG, VMH, KEGG or MetaCyc, so a group may be only a fragment of its pathway.

reaction | equation | compartment | EC | gene rule | PMID
rxn05569_c0: D-glucosamine transport via PEP:Pyr PTS | Phosphoenolpyruvate [cytosol] + GLUM [extracellular space] ⇌ Pyruvate [cytosol] + D-Glucosamine phosphate [cytosol] | several | - | MYPU_RS03050 | -
rxn05560_c0: D-fructose transport via PEP:Pyr PTS | Phosphoenolpyruvate [cytosol] + D-Fructose [extracellular space] ⇌ Pyruvate [cytosol] + D-fructose-1-phosphate [cytosol] | several | - | MYPU_RS00630 and MYPU_RS03050 | -
rxn05617_c0: mannitol transport via PEP:Pyr PTS | Phosphoenolpyruvate [cytosol] + D-Mannitol [extracellular space] ⇌ Pyruvate [cytosol] + D-mannitol-1-phosphate [cytosol] | several | - | MYPU_RS03050 | -
rxn05607_c0: maltose transport via PEP:Pyr PTS | Phosphoenolpyruvate [cytosol] + Maltose [extracellular space] ⇌ Pyruvate [cytosol] + maltose-6-phosphate [cytosol] | several | - | MYPU_RS03050 | -
rxn05655_c0: sucrose transport via PEP:Pyr PTS | Phosphoenolpyruvate [cytosol] + Sucrose [extracellular space] ⇌ Pyruvate [cytosol] + 6-Phosphosucrose [cytosol] | several | - | MYPU_RS03050 | -
rxn05567_c0: Galactitol transport via PEP:Pyr PTS | Phosphoenolpyruvate [cytosol] + Dulcose [extracellular space] ⇌ Pyruvate [cytosol] + Galactitol 1-phosphate [cytosol] | several | - | MYPU_RS03050 | -
rxn05485_c0: N-Acetyl-D-glucosamine transport via PEP:Pyr PTS | Phosphoenolpyruvate [cytosol] + N-Acetyl-D-glucosamine [extracellular space] ⇌ Pyruvate [cytosol] + N-Acetyl-D-glucosamine 6-phosphate [cytosol] | several | - | MYPU_RS00085 and MYPU_RS01845 and MYPU_RS03050 | -
rxn05501_c0: arbutin transport via PEP:Pyr PTS | Phosphoenolpyruvate [cytosol] + Ursin [extracellular space] ⇌ Pyruvate [cytosol] + Arbutin-6P [cytosol] | several | - | MYPU_RS03050 | -
rxn10184_c0: D-sorbitol transport via PEP:Pyr PTS | Phosphoenolpyruvate [cytosol] + Sorbitol [extracellular space] ⇌ Pyruvate [cytosol] + Sorbitol 6-phosphate [cytosol] | several | - | MYPU_RS03050 | -
rxn05610_c0: D-mannose transport via PEP:Pyr PTS | Phosphoenolpyruvate [cytosol] + D-Mannose [extracellular space] ⇌ Pyruvate [cytosol] + D-mannose-6-phosphate [cytosol] | several | - | MYPU_RS03050 | -
rxn05226_c0: D-glucose transport via PEP:Pyr PTS | D-Glucose [extracellular space] + Phosphoenolpyruvate [cytosol] ⇌ Pyruvate [cytosol] + D-glucose-6-phosphate [cytosol] | several | - | MYPU_RS03050 | -
rxn02005_c0: trehalose transport via PEP:Pyr PTS | Phosphoenolpyruvate [cytosol] + TRHL [extracellular space] ⇌ Pyruvate [cytosol] + Trehalose 6-phosphate [cytosol] | several | - | MYPU_RS03050 | -
rxn05175_c0: spermidine transport via ABC system | H2O [cytosol] + ATP [cytosol] + Spermidine [extracellular space] → ADP [cytosol] + Phosphate [cytosol] + H+ [cytosol] + Spermidine [cytosol] | several | 3.6.3.31 | MYPU_RS02135 and MYPU_RS02130 and MYPU_RS02125 | -
rxn05163_c0: putrescine transport via ABC system | H2O [cytosol] + ATP [cytosol] + Putrescine [extracellular space] → ADP [cytosol] + Phosphate [cytosol] + H+ [cytosol] + Putrescine [cytosol] | several | 3.6.3.31 | MYPU_RS02135 and MYPU_RS02130 and MYPU_RS02125 | -
rxn05173_c0: L-arabinose transport via ABC system | H2O [cytosol] + ATP [cytosol] + L-Arabinose [extracellular space] → ADP [cytosol] + Phosphate [cytosol] + H+ [cytosol] + L-Arabinose [cytosol] | several | - | (MYPU_RS00485 and MYPU_RS00490) or (MYPU_RS00475 and MYPU_RS00480 and MYPU_RS00135) or MYPU_RS01700 | -
rxn05608_c0: ATP phosphohydrolase (disaccharide-importing) | H2O [cytosol] + ATP [cytosol] + Amylotriose [extracellular space] → ADP [cytosol] + Phosphate [cytosol] + H+ [cytosol] + Amylotriose [cytosol] | several | 3.6.3.18 | MYPU_RS03230 and MYPU_RS03225 and MYPU_RS03235 | -
rxn05170_c0: Maltose-ABC transport | H2O [cytosol] + ATP [cytosol] + Maltose [extracellular space] → ADP [cytosol] + Phosphate [cytosol] + H+ [cytosol] + Maltose [cytosol] | several | 3.6.3.18, 3.6.3.19, 3.A.1.1.- | MYPU_RS03235 or (MYPU_RS00485 and MYPU_RS00490) or (MYPU_RS00475 and MYPU_RS00480 and MYPU_RS00135) or (MYPU_RS03230 and MYPU_RS03225) | -
rxn05160_c0: monosaccharide-transporting ATPase | H2O [cytosol] + ATP [cytosol] + D-Ribose [extracellular space] → ADP [cytosol] + Phosphate [cytosol] + H+ [cytosol] + D-Ribose [cytosol] | several | 3.6.3.17 | MYPU_RS03040 and MYPU_RS01705 | -
rxn10174_c0: maltohexaose transport via ABC system | H2O [cytosol] + ATP [cytosol] + Maltohexaose [extracellular space] → ADP [cytosol] + Phosphate [cytosol] + H+ [cytosol] + Maltohexaose [cytosol] | several | - | MYPU_RS03225 or MYPU_RS03230 or MYPU_RS03235 | -
rxn05147_c0: D-Glucose-ABC transport | H2O [cytosol] + ATP [cytosol] + D-Glucose [extracellular space] → ADP [cytosol] + Phosphate [cytosol] + D-Glucose [cytosol] + H+ [cytosol] | several | 7.5.2.- | (MYPU_RS00485 and MYPU_RS00490) or (MYPU_RS00475 and MYPU_RS00480 and MYPU_RS00135) | -
rxn05618_c0: manganese transport in via proton symport | Mn2+ [extracellular space] + H+ [extracellular space] → Mn2+ [cytosol] + H+ [cytosol] | several | 2.A.55.-.- | - | -